AGORA2 Selenomonas ruminantium L14: Pyrimidine synthesis
Organism: Selenomonas ruminantium L14
24 reactions and 16 genes.

- 2 ATP + L-glutamine + H2O + Bicarbonate → 2 ADP + Carbamoyl phosphate + L-glutamate + 2 H+ + phosphate in the cytosol. Carbamoyl-Phosphate Synthase (Glutamine-Hydrolysing) (EC 6.3.5.5), encoded by Selenomonas_ruminantium_L14__.RAST.CDS.2518 and Selenomonas_ruminantium_L14__.RAST.CDS.2517. Rhea 18636; KEGG R00575; MetaNetX MNXR96485.
- L-aspartate + Carbamoyl phosphate → N-Carbamoyl-L-aspartate + H+ + phosphate in the cytosol. aspartate carbamoyltransferase (EC 2.1.3.2), encoded by Selenomonas_ruminantium_L14__.RAST.CDS.2515. Rhea 20016; KEGG R01397; MetaNetX MNXR96080.
- (S)-dihydroorotate + H2O ⇌ N-Carbamoyl-L-aspartate + H+ in the cytosol. Dihydroorotase (EC 3.5.2.3), encoded by Selenomonas_ruminantium_L14__.RAST.CDS.2516. Rhea 24299; KEGG R01993; MetaNetX MNXR97428.
- ATP + L-glutamine + H2O + UTP → ADP + CTP + L-glutamate + 2 H+ + phosphate in the cytosol. CTP Synthase (Glutamine) (EC 6.3.4.2), encoded by Selenomonas_ruminantium_L14__.RAST.CDS.1200. Rhea 26429; KEGG R00573; MetaNetX MNXR96945.
- (S)-dihydroorotate + Ubiquinone-8 → Orotate + Ubiquinol-8 in the cytosol. dihydoorotic acid dehydrogenase (quinone8) (EC 1.3.5.2), encoded by Selenomonas_ruminantium_L14__.RAST.CDS.2519 and Selenomonas_ruminantium_L14__.RAST.CDS.2520. MetaNetX MNXR68704.
- Orotate + 5-Phospho-alpha-D-ribose 1-diphosphate → Orotidine 5-phosphate + Diphosphate in the cytosol. Orotidine-5-phosphate pyrophosphate phosphoribosyltransferase (EC 2.4.2.10), encoded by Selenomonas_ruminantium_L14__.RAST.CDS.2522. MetaNetX MNXR69599.
- H+ + Orotidine 5-phosphate → CO2 + UMP in the cytosol. Orotidine-5-Phosphate Decarboxylase (EC 4.1.1.23), encoded by Selenomonas_ruminantium_L14__.RAST.CDS.2521. Rhea 11599; KEGG R00965; MetaNetX MNXR102190.
- (S)-dihydroorotate + Menaquinone 8 → Menaquinol 8 + Orotate in the cytosol. dihydroorotic acid (menaquinone-8) (EC 1.3.5.2), encoded by Selenomonas_ruminantium_L14__.RAST.CDS.2520 and Selenomonas_ruminantium_L14__.RAST.CDS.2519. MetaNetX MNXR26702.
- GTP + Thymidine → dTMP + GDP + H+ in the cytosol. thymidine kinase GTPThymidine (EC 2.7.1.21), no gene assigned.
- ATP + Uridine → ADP + H+ + UMP in the cytosol. Uridine Kinase (ATP:Uridine) (EC 2.7.1.213, 2.7.1.48), encoded by Selenomonas_ruminantium_L14__.RAST.CDS.2824 or Selenomonas_ruminantium_L14__.RAST.CDS.2091. KEGG R00964; MetaNetX MNXR105162.
- Cytidine + dCTP → CMP + dCDP + H+ in the cytosol. cytidine kinase (dCTP:Cytidine) (EC 2.7.1.48), encoded by Selenomonas_ruminantium_L14__.RAST.CDS.2824. MetaNetX MNXR73903.
- Cytidine + dUTP → CMP + dUDP + H+ in the cytosol. cytidine kinase (dUTP:Cytidine) (EC 2.7.1.48), encoded by Selenomonas_ruminantium_L14__.RAST.CDS.2824. MetaNetX MNXR73904.
- Cytidine + dATP → CMP + dADP + H+ in the cytosol. cytidine kinase (dATP:Cytidine) (EC 2.7.1.48), encoded by Selenomonas_ruminantium_L14__.RAST.CDS.2824. MetaNetX MNXR59265.
- Cytidine + dGTP → CMP + dGDP + H+ in the cytosol. cytidine kinase (dGTP:Cytidine) (EC 2.7.1.48), encoded by Selenomonas_ruminantium_L14__.RAST.CDS.2824. MetaNetX MNXR73843.
- Cytidine + dTTP → CMP + dTDP + H+ in the cytosol. cytidine kinase (dTTP:Cytidine) (EC 2.7.1.48), encoded by Selenomonas_ruminantium_L14__.RAST.CDS.2824. MetaNetX MNXR73844.
- GTP + Uridine → GDP + H+ + UMP in the cytosol. uridine kinase (GTP:Uridine) (EC 2.7.1.48), encoded by Selenomonas_ruminantium_L14__.RAST.CDS.2824 or Selenomonas_ruminantium_L14__.RAST.CDS.2091. KEGG R00968; MetaNetX MNXR105163.
- ITP(3-) + Uridine → H+ + IDP(3-) + UMP in the cytosol. uridine kinase (ITP:Uridine) (EC 2.7.1.48), encoded by Selenomonas_ruminantium_L14__.RAST.CDS.2824 or Selenomonas_ruminantium_L14__.RAST.CDS.2091. KEGG R00970; MetaNetX MNXR105164.
- Uridine + UTP → H+ + UDP + UMP in the cytosol. uridine kinase (UTP:Uridine) (EC 2.7.1.48), encoded by Selenomonas_ruminantium_L14__.RAST.CDS.2824. MetaNetX MNXR73712.
- dCTP + Uridine → dCDP + H+ + UMP in the cytosol. uridine kinase (dCTP:Uridine) (EC 2.7.1.48), encoded by Selenomonas_ruminantium_L14__.RAST.CDS.2824. MetaNetX MNXR73895.
- dUTP + Uridine → dUDP + H+ + UMP in the cytosol. uridine kinase (dUTP:Uridine) (EC 2.7.1.48), encoded by Selenomonas_ruminantium_L14__.RAST.CDS.2824. MetaNetX MNXR73896.
- dATP + Uridine → dADP + H+ + UMP in the cytosol. uridine kinase (dATP:Uridine) (EC 2.7.1.48), encoded by Selenomonas_ruminantium_L14__.RAST.CDS.2824. MetaNetX MNXR59266.
- dGTP + Uridine → dGDP + H+ + UMP in the cytosol. uridine kinase (dGTP:Uridine) (EC 2.7.1.48), encoded by Selenomonas_ruminantium_L14__.RAST.CDS.2824. MetaNetX MNXR73814.
- dTTP + Uridine → dTDP + H+ + UMP in the cytosol. uridine kinase (dTTP:Uridine) (EC 2.7.1.48), encoded by Selenomonas_ruminantium_L14__.RAST.CDS.2824. MetaNetX MNXR73845.
- alpha-D-Ribose 5-phosphate + uracil ⇌ H2O + Pseudouridine 5-phosphate in the cytosol. yUMP synthetase (EC 4.2.1.70), encoded by (Selenomonas_ruminantium_L14__.RAST.CDS.2814 and Selenomonas_ruminantium_L14__.RAST.CDS.1371) or (unknown gene and Selenomonas_ruminantium_L14__.RAST.CDS.2600 and unknown gene and (Selenomonas_ruminantium_L14__.RAST.CDS.2085 or Selenomonas_ruminantium_L14__.RAST.CDS.1299) and unknown genes. MetaNetX MNXR70083.